Transport, Inner Membrane in Leuconostoc citreum KM20
Subsystem of KBase model GCF_000026405.1, a genome-scale metabolic model of Leuconostoc citreum KM20. It holds 31 reactions and 44 genes.
The model file names no subsystems; reactions are grouped by the subsystem or pathway that their identifiers have in BiGG, VMH, KEGG or MetaCyc, so a group may be only a fragment of its pathway.

reaction | equation | compartment | EC | gene rule | PMID
rxn05569_c0: D-glucosamine transport via PEP:Pyr PTS | Phosphoenolpyruvate [cytosol] + GLUM [extracellular space] <-> Pyruvate [cytosol] + D-Glucosamine phosphate [cytosol] | several | - | LCK_RS07485 | -
rxn05560_c0: D-fructose transport via PEP:Pyr PTS | Phosphoenolpyruvate [cytosol] + D-Fructose [extracellular space] <-> Pyruvate [cytosol] + D-fructose-1-phosphate [cytosol] | several | - | LCK_RS06225 and LCK_RS07485 | -
rxn05617_c0: mannitol transport via PEP:Pyr PTS | Phosphoenolpyruvate [cytosol] + D-Mannitol [extracellular space] <-> Pyruvate [cytosol] + D-mannitol-1-phosphate [cytosol] | several | - | LCK_RS07485 | -
rxn05607_c0: maltose transport via PEP:Pyr PTS | Phosphoenolpyruvate [cytosol] + Maltose [extracellular space] <-> Pyruvate [cytosol] + maltose-6-phosphate [cytosol] | several | - | LCK_RS07485 | -
rxn05655_c0: sucrose transport via PEP:Pyr PTS | Phosphoenolpyruvate [cytosol] + Sucrose [extracellular space] <-> Pyruvate [cytosol] + 6-Phosphosucrose [cytosol] | several | - | LCK_RS07485 and LCK_RS05735 | -
rxn05567_c0: Galactitol transport via PEP:Pyr PTS | Phosphoenolpyruvate [cytosol] + Dulcose [extracellular space] <-> Pyruvate [cytosol] + Galactitol 1-phosphate [cytosol] | several | - | LCK_RS07485 | -
rxn05485_c0: N-Acetyl-D-glucosamine transport via PEP:Pyr PTS | Phosphoenolpyruvate [cytosol] + N-Acetyl-D-glucosamine [extracellular space] <-> Pyruvate [cytosol] + N-Acetyl-D-glucosamine 6-phosphate [cytosol] | several | - | LCK_RS07485 | -
rxn05501_c0: arbutin transport via PEP:Pyr PTS | Phosphoenolpyruvate [cytosol] + Ursin [extracellular space] <-> Pyruvate [cytosol] + Arbutin-6P [cytosol] | several | - | LCK_RS00650 and LCK_RS07485 and LCK_RS04910 | -
rxn10184_c0: D-sorbitol transport via PEP:Pyr PTS | Phosphoenolpyruvate [cytosol] + Sorbitol [extracellular space] <-> Pyruvate [cytosol] + Sorbitol 6-phosphate [cytosol] | several | - | LCK_RS07485 | -
rxn05610_c0: D-mannose transport via PEP:Pyr PTS | Phosphoenolpyruvate [cytosol] + D-Mannose [extracellular space] <-> Pyruvate [cytosol] + D-mannose-6-phosphate [cytosol] | several | - | LCK_RS07380 or (LCK_RS07385 and LCK_RS07485 and LCK_RS07390) | -
rxn05226_c0: D-glucose transport via PEP:Pyr PTS | D-Glucose [extracellular space] + Phosphoenolpyruvate [cytosol] <-> Pyruvate [cytosol] + D-glucose-6-phosphate [cytosol] | several | - | LCK_RS07485 | -
rxn02005_c0: trehalose transport via PEP:Pyr PTS | Phosphoenolpyruvate [cytosol] + TRHL [extracellular space] <-> Pyruvate [cytosol] + Trehalose 6-phosphate [cytosol] | several | - | LCK_RS07485 and LCK_RS07205 | -
rxn05158_c0: ATP phosphohydrolase (glycerol-3-phosphate-importing) | H2O [cytosol] + ATP [cytosol] + Glycerol-3-phosphate [extracellular space] -> ADP [cytosol] + Phosphate [cytosol] + H+ [cytosol] + Glycerol-3-phosphate [cytosol] | several | 3.6.3.20, 7.6.2.j | LCK_RS05200 or LCK_RS05185 or LCK_RS05190 or LCK_RS05195 | -
rxn05161_c0: nonpolar-amino-acid-transporting ATPase | H2O [cytosol] + ATP [cytosol] + L-Leucine [extracellular space] -> ADP [cytosol] + Phosphate [cytosol] + H+ [cytosol] + L-Leucine [cytosol] | several | 3.6.3.22 | LCK_RS02870 or LCK_RS02850 or LCK_RS02860 or LCK_RS02865 or LCK_RS02855 | -
rxn05500_c0: L-arabinose transport via proton symport | H+ [extracellular space] + L-Arabinose [extracellular space] <-> H+ [cytosol] + L-Arabinose [cytosol] | several | - | LCK_RS06055 | -
rxn05571_c0: D-gluconate transport via proton symport, reversible | H+ [extracellular space] + GLCN [extracellular space] <-> H+ [cytosol] + GLCN [cytosol] | several | - | LCK_RS08700 and LCK_RS02445 | -
rxn10131_c0: arginine/ornithine antiporter | L-Arginine [extracellular space] + Ornithine [cytosol] <-> L-Arginine [cytosol] + Ornithine [extracellular space] | several | - | LCK_RS01215 | -
rxn05219_c0: nonpolar-amino-acid-transporting ATPase | H2O [cytosol] + ATP [cytosol] + L-Methionine [extracellular space] -> ADP [cytosol] + Phosphate [cytosol] + L-Methionine [cytosol] + H+ [cytosol] | several | 3.6.3.22 | LCK_RS07070 and LCK_RS07050 and LCK_RS07055 | -
rxn05175_c0: spermidine transport via ABC system | H2O [cytosol] + ATP [cytosol] + Spermidine [extracellular space] -> ADP [cytosol] + Phosphate [cytosol] + H+ [cytosol] + Spermidine [cytosol] | several | 3.6.3.31 | LCK_RS08180 and LCK_RS08185 and LCK_RS00585 and LCK_RS08175 and LCK_RS08170 | -
rxn05671_c0: D-xylose transport in via proton symport | H+ [extracellular space] + Xylose [extracellular space] <-> H+ [cytosol] + Xylose [cytosol] | several | - | LCK_RS06055 or (LCK_RS07325 and LCK_RS00285 and LCK_RS04105) | -
rxn05183_c0: D-methionine transport via ABC system | H2O [cytosol] + ATP [cytosol] + D-Methionine [extracellular space] -> ADP [cytosol] + Phosphate [cytosol] + H+ [cytosol] + D-Methionine [cytosol] | several | 7.4.2.j | LCK_RS07070 and LCK_RS07050 and LCK_RS07055 | -
rxn05163_c0: putrescine transport via ABC system | H2O [cytosol] + ATP [cytosol] + Putrescine [extracellular space] -> ADP [cytosol] + Phosphate [cytosol] + H+ [cytosol] + Putrescine [cytosol] | several | 3.6.3.31 | LCK_RS08185 and LCK_RS08180 and LCK_RS00585 and LCK_RS08175 and LCK_RS08170 | -
rxn05566_c0: D-galactose transport in via proton symport | H+ [extracellular space] + Galactose [extracellular space] <-> H+ [cytosol] + Galactose [cytosol] | several | - | LCK_RS06055 or LCK_RS07580 | -
rxn05181_c0: Glycine betaine transport via ABC system | H2O [cytosol] + ATP [cytosol] + BET [extracellular space] -> ADP [cytosol] + Phosphate [cytosol] + H+ [cytosol] + BET [cytosol] | several | 3.A.1.12.- | (LCK_RS06735 and LCK_RS06740) or LCK_RS02380 or LCK_RS06740 | -
rxn05165_c0: nonpolar-amino-acid-transporting ATPase | H2O [cytosol] + ATP [cytosol] + L-Proline [extracellular space] -> ADP [cytosol] + Phosphate [cytosol] + H+ [cytosol] + L-Proline [cytosol] | several | 3.6.3.22 | LCK_RS02380 | -
rxn05618_c0: manganese transport in via proton symport | Mn2+ [extracellular space] + H+ [extracellular space] -> Mn2+ [cytosol] + H+ [cytosol] | several | 2.A.55.-.- | LCK_RS01290 | -
rxn05192_c0: Crotono-betaine ABC transport | H2O [cytosol] + ATP [cytosol] + crotonobetaine [extracellular space] -> ADP [cytosol] + Phosphate [cytosol] + H+ [cytosol] + crotonobetaine [cytosol] | several | - | LCK_RS06735 and LCK_RS06740 | -
rxn05179_c0: nonpolar-amino-acid-transporting ATPase | H2O [cytosol] + ATP [cytosol] + L-Isoleucine [extracellular space] -> ADP [cytosol] + Phosphate [cytosol] + H+ [cytosol] + L-Isoleucine [cytosol] | several | 3.6.3.22 | LCK_RS02870 or LCK_RS02850 or LCK_RS02860 or LCK_RS02865 or LCK_RS02855 | -
rxn05155_c0: ATP phosphohydrolase (polar-amino-acid-importing) | H2O [cytosol] + ATP [cytosol] + L-Glutamine [extracellular space] -> ADP [cytosol] + Phosphate [cytosol] + L-Glutamine [cytosol] + H+ [cytosol] | several | 3.6.3.21, 7.4.2.1 | LCK_RS00740 and LCK_RS01830 and LCK_RS00735 and LCK_RS00745 | -
rxn05168_c0: nonpolar-amino-acid-transporting ATPase | H2O [cytosol] + ATP [cytosol] + L-Valine [extracellular space] -> ADP [cytosol] + Phosphate [cytosol] + H+ [cytosol] + L-Valine [cytosol] | several | 3.6.3.22 | LCK_RS02870 or LCK_RS02850 or LCK_RS02860 or LCK_RS02865 or LCK_RS02855 | -
rxn05177_c0: thiamine transport via ABC system | H2O [cytosol] + ATP [cytosol] + Thiamin [extracellular space] -> ADP [cytosol] + Phosphate [cytosol] + H+ [cytosol] + Thiamin [cytosol] | several | 7.6.2.p | LCK_RS07110 and LCK_RS07105 | -